Lipids in an organism or community that the file does not name
Subsystem of L_lactis_fbc (behzadk/ParaGEM), a genome-scale metabolic model of an organism or community that the file does not name. It holds 13 reactions and 3 genes.
The model file names no subsystems; reactions are grouped by the subsystem or pathway that their identifiers have in BiGG, VMH, KEGG or MetaCyc, so a group may be only a fragment of its pathway.

1. Acetyl CoA C acyltransferase  decanoyl CoA, EC 2.3.1.16
   Acetyl-CoA + Decanoyl CoA ⇌ 3-Oxododecanoyl-CoA + CoA  (cytosol)

2. Acyl CoA dehydrogenase  decanoyl CoA, EC 1.1.1, 1.3.99.3
   NAD+ + Decanoyl CoA ⇌ Trans-Dec-2-enoyl-CoA + H+ + NADH  (cytosol)

3. Fatty acid  CoA ligase  Iso C140
   ATP + CoA + Fatty acid (Iso-C14:0) → AMP + Diphosphate + Iso C140 CoA  (cytosol)
   Genes: AAK05880_1

4. 1 acylglycerol 3 phosphate O acyltransferase
   0.1 Palmitoyl-CoA (n-C16:0CoA) + 0.03 Tetradecanoyl-CoA (n-C14:0CoA) + 0.01 1 Acyl sn glycerol 3 phsophate + 0.07 Iso C170 CoA + 0.17 Anteiso C170 CoA + 0.01 Iso C140 CoA + 0.2 Iso C150 CoA + 0.34 Anteiso C150 CoA + 0.05 Iso C160 CoA + 0.03 Stearyl CoA n C180CoA ⇌ CoA + 0.01 1 2 diacyl sn glycerol 3 phosphate  (cytosol)
   Genes: AAK04210_1

5. Phosphatidic acid phosphatase
   H2O + 0.01 1 2 diacyl sn glycerol 3 phosphate → Phosphate + 0.01 1 2 diacylglycerol  (cytosol)

6. Diacylglycerol kinase
   ATP + 0.01 1 2 diacylglycerol → ADP + H+ + 0.01 1 2 diacyl sn glycerol 3 phosphate  (cytosol)
   Genes: AAK05185_1

7. UDP glucosyltransferase  diglucosyl
   2 UDPglucose + 0.01 1 2 diacylglycerol → 2 H+ + 2 UDP + 0.01 Diglucosyl 1 2 diacylglycerol  (cytosol)

8. Glycerol 3 phosphate O acyltransferase
   Glycerol 3-phosphate + 0.1 Palmitoyl-CoA (n-C16:0CoA) + 0.03 Tetradecanoyl-CoA (n-C14:0CoA) + 0.07 Iso C170 CoA + 0.17 Anteiso C170 CoA + 0.01 Iso C140 CoA + 0.2 Iso C150 CoA + 0.34 Anteiso C150 CoA + 0.05 Iso C160 CoA + 0.03 Stearyl CoA n C180CoA → CoA + 0.01 1 Acyl sn glycerol 3 phsophate  (cytosol)

9. Fatty acid  CoA ligase  anteiso C150
   ATP + CoA + Fatty acid (Anteiso-C15:0) → AMP + Diphosphate + Anteiso C150 CoA  (cytosol)
   Genes: AAK05880_1

10. Fatty acid  CoA ligase  Iso C150
   ATP + CoA + Fatty acid (Iso-C15:0) → AMP + Diphosphate + Iso C150 CoA  (cytosol)
   Genes: AAK05880_1

11. Fatty acid  CoA ligase  Iso C160
   ATP + CoA + Fatty acid (iso-C16:0) → AMP + Diphosphate + Iso C160 CoA  (cytosol)
   Genes: AAK05880_1

12. Fatty acid  CoA ligase  anteiso C170
   ATP + CoA + Fatty acid (Anteiso-C17:0) → AMP + Diphosphate + Anteiso C170 CoA  (cytosol)
   Genes: AAK05880_1

13. Fatty acid  CoA ligase  Iso C170
   ATP + CoA + Fatty acid (Iso-C17:0) → AMP + Diphosphate + Iso C170 CoA  (cytosol)
   Genes: AAK05880_1